Lactobacillus paracasei subsp. paracasei Lpp70 (Tjmoutinho/Lactobacillus): Transport
Organism: Lacticaseibacillus paracasei subsp. paracasei Lpp70
102 reactions and 106 genes.
The model file names no subsystems; reactions are grouped by the subsystem or pathway that their identifiers have in BiGG, VMH, KEGG or MetaCyc, so a group may be only a fragment of its pathway.

- 2 H+ [cytosol] + H2 [cytosol] + Ubiquinone-8 [cytosol] → 2 H+ [extracellular] + Ubiquinol-8 [cytosol]. hydrogenase (ubiquinone-8: 2 protons) (EC 1.18.99.1), encoded by 1256198_._3_._peg_._2204 or 1256198_._3_._peg_._945 or 1256198_._3_._peg_._946 or 1256198_._3_._peg_._947 or 1256198_._3_._peg_._948.
- H2O [cytosol] + ATP [cytosol] + L-methionine R-oxide [extracellular] → ADP [cytosol] + Phosphate [cytosol] + H+ [cytosol] + L-methionine R-oxide [cytosol]. L-methionine R-oxide transport via ABC system, encoded by (1256198_._3_._peg_._266 or 1256198_._3_._peg_._267 or 1256198_._3_._peg_._620) and 1256198_._3_._peg_._269.
- H2O [cytosol] + ATP [cytosol] + Pb [cytosol] → ADP [cytosol] + Phosphate [cytosol] + H+ [cytosol] + Pb [extracellular]. Lead (Pb+2) ABC transporter, encoded by 1256198_._3_._peg_._1042 or 1256198_._3_._peg_._919.
- Glycine [extracellular] + H+ [extracellular] ⇌ Glycine [cytosol] + H+ [cytosol]. glycine transport in/out via proton symport (EC 2.A.3.1.-), encoded by 1256198_._3_._peg_._297.
- H2O [cytosol] + ATP [cytosol] + L-alanylglycine [extracellular] → ADP [cytosol] + Phosphate [cytosol] + H+ [cytosol] + L-alanylglycine [cytosol]. oligopeptide-transporting ATPase (EC 3.6.3.23, 3.A.1.5.-), encoded by (1256198_._3_._peg_._1053 or 1256198_._3_._peg_._1459 or 1256198_._3_._peg_._2684 or 1256198_._3_._peg_._43) or (1256198_._3_._peg_._1457 or 1256198_._3_._peg_._1776 or 1256198_._3_._peg_._2390 or 1256198_._3_._peg_._46) or (1256198_._3_._peg_._1054 or 1256198_._3_._peg_._1458 or 1256198_._3_._peg_._2389 or 1256198_._3_._peg_._44) or (1256198_._3_._peg_._1410 or 1256198_._3_._peg_._1455 or 1256198_._3_._peg_._1775 or 1256198_._3_._peg_._2423 or 1256198_._3_._peg_._424 or 1256198_._3_._peg_._755).
- H2O [cytosol] + ATP [cytosol] + ala-L-Thr-L [extracellular] → ADP [cytosol] + Phosphate [cytosol] + H+ [cytosol] + ala-L-Thr-L [cytosol]. Dipeptide transport via ABC system (ala-thr) (EC 3.A.1.5.-), encoded by (1256198_._3_._peg_._1053 or 1256198_._3_._peg_._1459 or 1256198_._3_._peg_._2684 or 1256198_._3_._peg_._43) or (1256198_._3_._peg_._1457 or 1256198_._3_._peg_._1776 or 1256198_._3_._peg_._2390 or 1256198_._3_._peg_._46) or (1256198_._3_._peg_._1054 or 1256198_._3_._peg_._1458 or 1256198_._3_._peg_._2389 or 1256198_._3_._peg_._44) or (1256198_._3_._peg_._1410 or 1256198_._3_._peg_._1455 or 1256198_._3_._peg_._1775 or 1256198_._3_._peg_._2423 or 1256198_._3_._peg_._424 or 1256198_._3_._peg_._755).
- H2O [cytosol] + ATP [cytosol] + ala-L-glu-L [extracellular] → ADP [cytosol] + Phosphate [cytosol] + H+ [cytosol] + ala-L-glu-L [cytosol]. Dipeptide transport via ABC system (ala-glu) (EC 3.A.1.5.-), encoded by (1256198_._3_._peg_._1053 or 1256198_._3_._peg_._1459 or 1256198_._3_._peg_._2684 or 1256198_._3_._peg_._43) or (1256198_._3_._peg_._1457 or 1256198_._3_._peg_._1776 or 1256198_._3_._peg_._2390 or 1256198_._3_._peg_._46) or (1256198_._3_._peg_._1054 or 1256198_._3_._peg_._1458 or 1256198_._3_._peg_._2389 or 1256198_._3_._peg_._44) or (1256198_._3_._peg_._1410 or 1256198_._3_._peg_._1455 or 1256198_._3_._peg_._1775 or 1256198_._3_._peg_._2423 or 1256198_._3_._peg_._424 or 1256198_._3_._peg_._755).
- Phosphoenolpyruvate [cytosol] + Salicin [extracellular] ⇌ Pyruvate [cytosol] + Salicin-6P [cytosol]. salicin transport via PEP:Pyr PTS, encoded by (1256198_._3_._peg_._1547 or 1256198_._3_._peg_._1780 or 1256198_._3_._peg_._2495) and (1256198_._3_._peg_._1547 or 1256198_._3_._peg_._1780 or 1256198_._3_._peg_._2495) and (1256198_._3_._peg_._1547 or 1256198_._3_._peg_._1780 or 1256198_._3_._peg_._2495) and 1256198_._3_._peg_._691.
- Phosphoenolpyruvate [cytosol] + GLUM [extracellular] ⇌ Pyruvate [cytosol] + D-Glucosamine phosphate [cytosol]. D-glucosamine transport via PEP:Pyr PTS, encoded by 1256198_._3_._peg_._691.
- Phosphoenolpyruvate [cytosol] + D-Fructose [extracellular] ⇌ Pyruvate [cytosol] + D-fructose-1-phosphate [cytosol]. D-fructose transport via PEP:Pyr PTS, encoded by 1256198_._3_._peg_._691.
- Phosphoenolpyruvate [cytosol] + D-Mannitol [extracellular] ⇌ Pyruvate [cytosol] + D-mannitol-1-phosphate [cytosol]. mannitol transport via PEP:Pyr PTS, encoded by (1256198_._3_._peg_._2315 or 1256198_._3_._peg_._636) and (1256198_._3_._peg_._2315 or 1256198_._3_._peg_._636) and (1256198_._3_._peg_._2315 or 1256198_._3_._peg_._638) and 1256198_._3_._peg_._691.
- Phosphoenolpyruvate [cytosol] + Maltose [extracellular] ⇌ Pyruvate [cytosol] + maltose-6-phosphate [cytosol]. maltose transport via PEP:Pyr PTS, encoded by (1256198_._3_._peg_._398 or 1256198_._3_._peg_._399) and (1256198_._3_._peg_._398 or 1256198_._3_._peg_._399) and 1256198_._3_._peg_._691.
- Phosphoenolpyruvate [cytosol] + Sucrose [extracellular] ⇌ Pyruvate [cytosol] + 6-Phosphosucrose [cytosol]. sucrose transport via PEP:Pyr PTS, encoded by 1256198_._3_._peg_._691 and 1256198_._3_._peg_._796 and 1256198_._3_._peg_._796.
- Phosphoenolpyruvate [cytosol] + Dulcose [extracellular] ⇌ Pyruvate [cytosol] + Galactitol 1-phosphate [cytosol]. Galactitol transport via PEP:Pyr PTS, encoded by (1256198_._3_._peg_._1591 or 1256198_._3_._peg_._752) and (1256198_._3_._peg_._1592 or 1256198_._3_._peg_._2324 or 1256198_._3_._peg_._750) and (1256198_._3_._peg_._1593 or 1256198_._3_._peg_._2325) and 1256198_._3_._peg_._691.
- Phosphoenolpyruvate [cytosol] + N-Acetyl-D-glucosamine [extracellular] ⇌ Pyruvate [cytosol] + N-Acetyl-D-glucosamine 6-phosphate [cytosol]. N-Acetyl-D-glucosamine transport via PEP:Pyr PTS, encoded by 1256198_._3_._peg_._691.
- Phosphoenolpyruvate [cytosol] + Ursin [extracellular] ⇌ Pyruvate [cytosol] + Arbutin-6P [cytosol]. arbutin transport via PEP:Pyr PTS, encoded by (1256198_._3_._peg_._1547 or 1256198_._3_._peg_._1780 or 1256198_._3_._peg_._2495) and (1256198_._3_._peg_._1547 or 1256198_._3_._peg_._1780 or 1256198_._3_._peg_._2495) and (1256198_._3_._peg_._1547 or 1256198_._3_._peg_._1780 or 1256198_._3_._peg_._2495) and 1256198_._3_._peg_._691.
- Phosphoenolpyruvate [cytosol] + LACT [extracellular] ⇌ Pyruvate [cytosol] + Lactose-6-phosphate [cytosol]. Lactose transport via PEP:Pyr PTS, encoded by 1256198_._3_._peg_._208 or 1256198_._3_._peg_._206 or 1256198_._3_._peg_._208.
- Phosphoenolpyruvate [cytosol] + Sorbitol [extracellular] ⇌ Pyruvate [cytosol] + Sorbitol 6-phosphate [cytosol]. D-sorbitol transport via PEP:Pyr PTS, encoded by 1256198_._3_._peg_._691.
- Phosphoenolpyruvate [cytosol] + D-Mannose [extracellular] ⇌ Pyruvate [cytosol] + D-mannose-6-phosphate [cytosol]. D-mannose transport via PEP:Pyr PTS, encoded by 1256198_._3_._peg_._546 or ((1256198_._3_._peg_._1013 or 1256198_._3_._peg_._548) and 1256198_._3_._peg_._547 and 1256198_._3_._peg_._548 and 1256198_._3_._peg_._691).
- D-Glucose [extracellular] + Phosphoenolpyruvate [cytosol] ⇌ Pyruvate [cytosol] + D-glucose-6-phosphate [cytosol]. D-glucose transport via PEP:Pyr PTS, encoded by 1256198_._3_._peg_._691 or ((1256198_._3_._peg_._398 or 1256198_._3_._peg_._399) and (1256198_._3_._peg_._398 or 1256198_._3_._peg_._399)).
- Phosphoenolpyruvate [cytosol] + TRHL [extracellular] ⇌ Pyruvate [cytosol] + Trehalose 6-phosphate [cytosol]. trehalose transport via PEP:Pyr PTS, encoded by 1256198_._3_._peg_._464 and 1256198_._3_._peg_._464 and 1256198_._3_._peg_._691.
- Phosphoenolpyruvate [cytosol] + CELB [extracellular] ⇌ Pyruvate [cytosol] + cellobiose 6-phoshate [cytosol]. cellobiose transport via PEP:Pyr PTS, encoded by ((1256198_._3_._peg_._1668 or 1256198_._3_._peg_._532) and (1256198_._3_._peg_._1854 or 1256198_._3_._peg_._535)) or (1256198_._3_._peg_._185 or 1256198_._3_._peg_._534).
- H2O [cytosol] + ATP [cytosol] + Cd2+ [cytosol] → ADP [cytosol] + Phosphate [cytosol] + H+ [cytosol] + Cd2+ [extracellular]. Cadmium-translocating P-type ATPase (EC 3.6.3.3, 3.6.3.46, 3.A.3.-.-), encoded by 1256198_._3_._peg_._1042 or 1256198_._3_._peg_._919.
- H2O [cytosol] + ATP [cytosol] + Glycerol-3-phosphate [extracellular] → ADP [cytosol] + Phosphate [cytosol] + H+ [cytosol] + Glycerol-3-phosphate [cytosol]. ATP phosphohydrolase (glycerol-3-phosphate-importing) (EC 3.6.3.20, 7.6.2.j), encoded by 1256198_._3_._peg_._2602.
- H2O [cytosol] → H2O [extracellular]. H2Ot5, no gene assigned.
- H2O [cytosol] + ATP [cytosol] + Cys-Gly [extracellular] → ADP [cytosol] + Phosphate [cytosol] + H+ [cytosol] + Cys-Gly [cytosol]. oligopeptide-transporting ATPase (EC 3.6.3.23, 3.A.1.5.-), encoded by (1256198_._3_._peg_._1053 or 1256198_._3_._peg_._1459 or 1256198_._3_._peg_._2684 or 1256198_._3_._peg_._43) or (1256198_._3_._peg_._1457 or 1256198_._3_._peg_._1776 or 1256198_._3_._peg_._2390 or 1256198_._3_._peg_._46) or (1256198_._3_._peg_._1054 or 1256198_._3_._peg_._1458 or 1256198_._3_._peg_._2389 or 1256198_._3_._peg_._44) or (1256198_._3_._peg_._1410 or 1256198_._3_._peg_._1455 or 1256198_._3_._peg_._1775 or 1256198_._3_._peg_._2423 or 1256198_._3_._peg_._424 or 1256198_._3_._peg_._755).
- H+ [extracellular] + GLCN [extracellular] ⇌ H+ [cytosol] + GLCN [cytosol]. D-gluconate transport via proton symport, reversible, encoded by 1256198_._3_._peg_._146.
- NH3 [extracellular] ⇌ NH3 [cytosol]. Ammonia transport via diffusion, encoded by 1256198_._3_._peg_._2345.
- H2O [cytosol] + ATP [cytosol] + Fe2+ [extracellular] → ADP [cytosol] + Phosphate [cytosol] + H+ [cytosol] + Fe2+ [cytosol]. iron (II) transport via ABC system, encoded by 1256198_._3_._peg_._1622 or 1256198_._3_._peg_._1623.
- H2O [cytosol] + ATP [cytosol] + Gly-Met [extracellular] → ADP [cytosol] + Phosphate [cytosol] + H+ [cytosol] + Gly-Met [cytosol]. oligopeptide-transporting ATPase (EC 3.6.3.23, 3.A.1.5.-), encoded by (1256198_._3_._peg_._1053 or 1256198_._3_._peg_._1459 or 1256198_._3_._peg_._2684 or 1256198_._3_._peg_._43) or (1256198_._3_._peg_._1457 or 1256198_._3_._peg_._1776 or 1256198_._3_._peg_._2390 or 1256198_._3_._peg_._46) or (1256198_._3_._peg_._1054 or 1256198_._3_._peg_._1458 or 1256198_._3_._peg_._2389 or 1256198_._3_._peg_._44) or (1256198_._3_._peg_._1410 or 1256198_._3_._peg_._1455 or 1256198_._3_._peg_._1775 or 1256198_._3_._peg_._2423 or 1256198_._3_._peg_._424 or 1256198_._3_._peg_._755).
- H2O [cytosol] + ATP [cytosol] + Phosphate [extracellular] ⇌ ADP [cytosol] + 2 Phosphate [cytosol] + H+ [cytosol]. phosphate-transporting ATPase (EC 3.6.3.27, 3.A.1.7.-, 7.3.2.1), encoded by (1256198_._3_._peg_._1076 or 1256198_._3_._peg_._1077) and (1256198_._3_._peg_._1079 or 1256198_._3_._peg_._1911) and (1256198_._3_._peg_._1912 or 1256198_._3_._peg_._818) and 1256198_._3_._peg_._1078.
- H2O [cytosol] + ATP [cytosol] + L-Methionine [extracellular] → ADP [cytosol] + Phosphate [cytosol] + L-Methionine [cytosol] + H+ [cytosol]. nonpolar-amino-acid-transporting ATPase (EC 3.6.3.22), encoded by (1256198_._3_._peg_._266 or 1256198_._3_._peg_._267 or 1256198_._3_._peg_._620) and 1256198_._3_._peg_._269.
- 0.5 O2 [cytosol] + 2.5 H+ [cytosol] + Ubiquinol-8 [cytosol] → H2O [cytosol] + 2.5 H+ [extracellular] + Ubiquinone-8 [cytosol]. cytochrome oxidase bo3 (ubiquinol-8: 2.5 protons), encoded by (1256198_._3_._peg_._1747 or 1256198_._3_._peg_._945 or 1256198_._3_._peg_._946 or 1256198_._3_._peg_._947 or 1256198_._3_._peg_._948) and (1256198_._3_._peg_._2204 or 1256198_._3_._peg_._945 or 1256198_._3_._peg_._946 or 1256198_._3_._peg_._947 or 1256198_._3_._peg_._948).
- H2O [cytosol] + ATP [cytosol] + Choline sulfate [extracellular] → ADP [cytosol] + Phosphate [cytosol] + H+ [cytosol] + Choline sulfate [cytosol]. Choline ABC transport, encoded by 1256198_._3_._peg_._870.
- H2O [cytosol] + ATP [cytosol] + Zn2+ [extracellular] → ADP [cytosol] + Phosphate [cytosol] + Zn2+ [cytosol] + H+ [cytosol]. zinc transport via ABC system (EC 3.A.1.15.-, 7.2.2.s), encoded by 1256198_._3_._peg_._148.
- H2O [cytosol] + ATP [cytosol] + Choline [extracellular] → ADP [cytosol] + Phosphate [cytosol] + H+ [cytosol] + Choline [cytosol]. choline transport via ABC system, encoded by 1256198_._3_._peg_._870.
- H2O [cytosol] + ATP [cytosol] + ala-L-asp-L [extracellular] → ADP [cytosol] + Phosphate [cytosol] + H+ [cytosol] + ala-L-asp-L [cytosol]. oligopeptide-transporting ATPase (EC 3.6.3.23, 3.A.1.5.-), encoded by (1256198_._3_._peg_._1053 or 1256198_._3_._peg_._1459 or 1256198_._3_._peg_._2684 or 1256198_._3_._peg_._43) or (1256198_._3_._peg_._1457 or 1256198_._3_._peg_._1776 or 1256198_._3_._peg_._2390 or 1256198_._3_._peg_._46) or (1256198_._3_._peg_._1054 or 1256198_._3_._peg_._1458 or 1256198_._3_._peg_._2389 or 1256198_._3_._peg_._44) or (1256198_._3_._peg_._1410 or 1256198_._3_._peg_._1455 or 1256198_._3_._peg_._1775 or 1256198_._3_._peg_._2423 or 1256198_._3_._peg_._424 or 1256198_._3_._peg_._755).
- H+ [extracellular] + Melibiose [extracellular] ⇌ H+ [cytosol] + Melibiose [cytosol]. melibiose transport in via symport, encoded by 1256198_._3_._peg_._2732.
- H2O [cytosol] + ATP [cytosol] + Gly-Phe [extracellular] → ADP [cytosol] + Phosphate [cytosol] + H+ [cytosol] + Gly-Phe [cytosol]. Gly-Phe ABC transporters (EC 3.A.1.5.-), encoded by (1256198_._3_._peg_._1053 or 1256198_._3_._peg_._1459 or 1256198_._3_._peg_._2684 or 1256198_._3_._peg_._43) or (1256198_._3_._peg_._1457 or 1256198_._3_._peg_._1776 or 1256198_._3_._peg_._2390 or 1256198_._3_._peg_._46) or (1256198_._3_._peg_._1054 or 1256198_._3_._peg_._1458 or 1256198_._3_._peg_._2389 or 1256198_._3_._peg_._44) or (1256198_._3_._peg_._1410 or 1256198_._3_._peg_._1455 or 1256198_._3_._peg_._1775 or 1256198_._3_._peg_._2423 or 1256198_._3_._peg_._424 or 1256198_._3_._peg_._755).
- H+ [extracellular] + D-Serine [extracellular] ⇌ H+ [cytosol] + D-Serine [cytosol]. D-serine transport via proton symport (EC 2.A.3.1.-), encoded by 1256198_._3_._peg_._297.
- L-Serine [extracellular] + H+ [extracellular] ⇌ L-Serine [cytosol] + H+ [cytosol]. SERt2 (EC 2.A.42.-.-), encoded by 1256198_._3_._peg_._297.
- H2O [cytosol] + ATP [cytosol] + D-Methionine [extracellular] → ADP [cytosol] + Phosphate [cytosol] + H+ [cytosol] + D-Methionine [cytosol]. D-methionine transport via ABC system (EC 7.4.2.j), encoded by (1256198_._3_._peg_._266 or 1256198_._3_._peg_._267 or 1256198_._3_._peg_._620) and 1256198_._3_._peg_._269.
- H2O [cytosol] + ATP [cytosol] + Butyro-betaine [extracellular] → ADP [cytosol] + Phosphate [cytosol] + H+ [cytosol] + Butyro-betaine [cytosol]. Butyro-betaine ABC transport, encoded by (1256198_._3_._peg_._1147 or 1256198_._3_._peg_._2613) and (1256198_._3_._peg_._1148 or 1256198_._3_._peg_._1218) and (1256198_._3_._peg_._1149 or 1256198_._3_._peg_._1218).
- H2O [cytosol] + ATP [cytosol] + Gly-Cys [extracellular] → ADP [cytosol] + Phosphate [cytosol] + H+ [cytosol] + Gly-Cys [cytosol]. Gly-Cys ABC transporters (EC 3.A.1.5.-), encoded by (1256198_._3_._peg_._1053 or 1256198_._3_._peg_._1459 or 1256198_._3_._peg_._2684 or 1256198_._3_._peg_._43) or (1256198_._3_._peg_._1457 or 1256198_._3_._peg_._1776 or 1256198_._3_._peg_._2390 or 1256198_._3_._peg_._46) or (1256198_._3_._peg_._1054 or 1256198_._3_._peg_._1458 or 1256198_._3_._peg_._2389 or 1256198_._3_._peg_._44) or (1256198_._3_._peg_._1410 or 1256198_._3_._peg_._1455 or 1256198_._3_._peg_._1775 or 1256198_._3_._peg_._2423 or 1256198_._3_._peg_._424 or 1256198_._3_._peg_._755).
- H+ [extracellular] + XAN [extracellular] ⇌ H+ [cytosol] + XAN [cytosol]. Xanthine ion-coupled transport (EC 2.A.40.-.-), encoded by 1256198_._3_._peg_._1660.
- H2O [cytosol] + ATP [cytosol] + Gly-Gln [extracellular] → ADP [cytosol] + Phosphate [cytosol] + H+ [cytosol] + Gly-Gln [cytosol]. oligopeptide-transporting ATPase (EC 3.6.3.23, 3.A.1.5.-), encoded by (1256198_._3_._peg_._1053 or 1256198_._3_._peg_._1459 or 1256198_._3_._peg_._2684 or 1256198_._3_._peg_._43) or (1256198_._3_._peg_._1457 or 1256198_._3_._peg_._1776 or 1256198_._3_._peg_._2390 or 1256198_._3_._peg_._46) or (1256198_._3_._peg_._1054 or 1256198_._3_._peg_._1458 or 1256198_._3_._peg_._2389 or 1256198_._3_._peg_._44) or (1256198_._3_._peg_._1410 or 1256198_._3_._peg_._1455 or 1256198_._3_._peg_._1775 or 1256198_._3_._peg_._2423 or 1256198_._3_._peg_._424 or 1256198_._3_._peg_._755).
- H+ [extracellular] + Riboflavin [extracellular] ⇌ H+ [cytosol] + Riboflavin [cytosol]. riboflavin transport in via proton symport, encoded by 1256198_._3_._peg_._1159.
- H2O [cytosol] + ATP [cytosol] + Amylotriose [extracellular] → ADP [cytosol] + Phosphate [cytosol] + H+ [cytosol] + Amylotriose [cytosol]. ATP phosphohydrolase (disaccharide-importing) (EC 3.6.3.18), encoded by 1256198_._3_._peg_._1987.
- H+ [extracellular] + D-Alanine [extracellular] ⇌ H+ [cytosol] + D-Alanine [cytosol]. D-alanine transport via proton symport (EC 2.A.3.1.-), encoded by 1256198_._3_._peg_._297 or 1256198_._3_._peg_._297.
- H2O [cytosol] + ATP [cytosol] + Thyminose [extracellular] → ADP [cytosol] + Phosphate [cytosol] + H+ [cytosol] + Thyminose [cytosol]. monosaccharide-transporting ATPase (EC 3.6.3.17), encoded by 1256198_._3_._peg_._1867 and 1256198_._3_._peg_._2444 and 1256198_._3_._peg_._2445.
- H2O [cytosol] + ATP [cytosol] + Maltose [extracellular] → ADP [cytosol] + Phosphate [cytosol] + H+ [cytosol] + Maltose [cytosol]. Maltose-ABC transport (EC 3.6.3.18, 3.6.3.19, 3.A.1.1.-), encoded by 1256198_._3_._peg_._1987.
- L-Lysine [extracellular] + H+ [extracellular] ⇌ L-Lysine [cytosol] + H+ [cytosol]. L-lysine reversible transport via proton symport, encoded by 1256198_._3_._peg_._1251.
- H2O [cytosol] + ATP [cytosol] + BET [extracellular] → ADP [cytosol] + Phosphate [cytosol] + H+ [cytosol] + BET [cytosol]. Glycine betaine transport via ABC system (EC 3.A.1.12.-), encoded by ((1256198_._3_._peg_._1147 or 1256198_._3_._peg_._2613) and (1256198_._3_._peg_._1148 or 1256198_._3_._peg_._1218) and (1256198_._3_._peg_._1149 or 1256198_._3_._peg_._1218)) or (1256198_._3_._peg_._1147 or 1256198_._3_._peg_._2613).
- H2O [cytosol] + ATP [cytosol] + Gly-Tyr [extracellular] → ADP [cytosol] + Phosphate [cytosol] + H+ [cytosol] + Gly-Tyr [cytosol]. Gly-Try ABC transporters (EC 3.A.1.5.-), encoded by (1256198_._3_._peg_._1053 or 1256198_._3_._peg_._1459 or 1256198_._3_._peg_._2684 or 1256198_._3_._peg_._43) or (1256198_._3_._peg_._1457 or 1256198_._3_._peg_._1776 or 1256198_._3_._peg_._2390 or 1256198_._3_._peg_._46) or (1256198_._3_._peg_._1054 or 1256198_._3_._peg_._1458 or 1256198_._3_._peg_._2389 or 1256198_._3_._peg_._44) or (1256198_._3_._peg_._1410 or 1256198_._3_._peg_._1455 or 1256198_._3_._peg_._1775 or 1256198_._3_._peg_._2423 or 1256198_._3_._peg_._424 or 1256198_._3_._peg_._755).
- H2O [cytosol] + ATP [cytosol] + fe3 [extracellular] → ADP [cytosol] + Phosphate [cytosol] + H+ [cytosol] + fe3 [cytosol]. ATP phosphohydrolase (ferric-ion-transporting) (EC 3.6.3.30, 7.2.2.e), no gene assigned.
- H+ [cytosol] + Na+ [extracellular] ⇌ H+ [extracellular] + Na+ [cytosol]. Proton sodium antiport, encoded by 1256198_._3_._peg_._973 or 1256198_._3_._peg_._449 or 1256198_._3_._peg_._449.
- Mn2+ [extracellular] + H+ [extracellular] → Mn2+ [cytosol] + H+ [cytosol]. manganese transport in via proton symport (EC 2.A.55.-.-), encoded by 1256198_._3_._peg_._1270 or 1256198_._3_._peg_._1332 or 1256198_._3_._peg_._1548.
- Co2+ [cytosol] ⇌ Co2+ [extracellular]. cobalt transport in/out via permease (no H+), encoded by 1256198_._3_._peg_._1028 or 1256198_._3_._peg_._1334 or 1256198_._3_._peg_._561.
- H2O [cytosol] + ATP [cytosol] + ARSENOBETAINE [extracellular] → ADP [cytosol] + Phosphate [cytosol] + H+ [cytosol] + ARSENOBETAINE [cytosol]. arsenobetaine transport in via ABC system, encoded by (1256198_._3_._peg_._1147 or 1256198_._3_._peg_._2613) and (1256198_._3_._peg_._1148 or 1256198_._3_._peg_._1218) and (1256198_._3_._peg_._1149 or 1256198_._3_._peg_._1218).
- H2O [cytosol] + ATP [cytosol] + L-Methionine S-oxide [extracellular] → ADP [cytosol] + Phosphate [cytosol] + H+ [cytosol] + L-Methionine S-oxide [cytosol]. L-methionine S-oxide transport via ABC system, encoded by (1256198_._3_._peg_._266 or 1256198_._3_._peg_._267 or 1256198_._3_._peg_._620) and 1256198_._3_._peg_._269.
- H2O [cytosol] + ATP [cytosol] + Hg2+ [cytosol] → ADP [cytosol] + Phosphate [cytosol] + H+ [cytosol] + Hg2+ [extracellular]. Mercury (Hg+2) ABC transporter, encoded by 1256198_._3_._peg_._1042 or 1256198_._3_._peg_._919.
- H2O [cytosol] + ATP [cytosol] + Ala-Leu [extracellular] → ADP [cytosol] + Phosphate [cytosol] + H+ [cytosol] + Ala-Leu [cytosol]. oligopeptide-transporting ATPase (EC 3.6.3.23, 3.A.1.5.-), encoded by (1256198_._3_._peg_._1053 or 1256198_._3_._peg_._1459 or 1256198_._3_._peg_._2684 or 1256198_._3_._peg_._43) or (1256198_._3_._peg_._1457 or 1256198_._3_._peg_._1776 or 1256198_._3_._peg_._2390 or 1256198_._3_._peg_._46) or (1256198_._3_._peg_._1054 or 1256198_._3_._peg_._1458 or 1256198_._3_._peg_._2389 or 1256198_._3_._peg_._44) or (1256198_._3_._peg_._1410 or 1256198_._3_._peg_._1455 or 1256198_._3_._peg_._1775 or 1256198_._3_._peg_._2423 or 1256198_._3_._peg_._424 or 1256198_._3_._peg_._755).
- H2O [cytosol] + ATP [cytosol] + gly-asp-L [extracellular] → ADP [cytosol] + Phosphate [cytosol] + H+ [cytosol] + gly-asp-L [cytosol]. oligopeptide-transporting ATPase (EC 3.6.3.23), encoded by (1256198_._3_._peg_._1053 or 1256198_._3_._peg_._1459 or 1256198_._3_._peg_._2684 or 1256198_._3_._peg_._43) or (1256198_._3_._peg_._1457 or 1256198_._3_._peg_._1776 or 1256198_._3_._peg_._2390 or 1256198_._3_._peg_._46) or (1256198_._3_._peg_._1054 or 1256198_._3_._peg_._1458 or 1256198_._3_._peg_._2389 or 1256198_._3_._peg_._44) or (1256198_._3_._peg_._1410 or 1256198_._3_._peg_._1455 or 1256198_._3_._peg_._1775 or 1256198_._3_._peg_._2423 or 1256198_._3_._peg_._424 or 1256198_._3_._peg_._755).
- 0.5 O2 [cytosol] + 2 H+ [cytosol] + Menaquinol 8 [cytosol] → H2O [cytosol] + 2 H+ [extracellular] + Menaquinone 8 [cytosol]. cytochrome oxidase bd (menaquinol-8: 2 protons), encoded by (1256198_._3_._peg_._2204 or 1256198_._3_._peg_._945 or 1256198_._3_._peg_._946 or 1256198_._3_._peg_._947 or 1256198_._3_._peg_._948) or (1256198_._3_._peg_._1747 or 1256198_._3_._peg_._945 or 1256198_._3_._peg_._946 or 1256198_._3_._peg_._947 or 1256198_._3_._peg_._948).
- H2O [cytosol] + ATP [cytosol] + crotonobetaine [extracellular] → ADP [cytosol] + Phosphate [cytosol] + H+ [cytosol] + crotonobetaine [cytosol]. Crotono-betaine ABC transport, encoded by (1256198_._3_._peg_._1147 or 1256198_._3_._peg_._2613) and (1256198_._3_._peg_._1148 or 1256198_._3_._peg_._1218) and (1256198_._3_._peg_._1149 or 1256198_._3_._peg_._1218).
- H2O [cytosol] + ATP [cytosol] + gly-pro-L [extracellular] → ADP [cytosol] + Phosphate [cytosol] + H+ [cytosol] + gly-pro-L [cytosol]. Dipeptide transport via ABC system (gly-pro-L) (EC 3.A.1.5.-), encoded by (1256198_._3_._peg_._1053 or 1256198_._3_._peg_._1459 or 1256198_._3_._peg_._2684 or 1256198_._3_._peg_._43) or (1256198_._3_._peg_._1457 or 1256198_._3_._peg_._1776 or 1256198_._3_._peg_._2390 or 1256198_._3_._peg_._46) or (1256198_._3_._peg_._1054 or 1256198_._3_._peg_._1458 or 1256198_._3_._peg_._2389 or 1256198_._3_._peg_._44) or (1256198_._3_._peg_._1410 or 1256198_._3_._peg_._1455 or 1256198_._3_._peg_._1775 or 1256198_._3_._peg_._2423 or 1256198_._3_._peg_._424 or 1256198_._3_._peg_._755).
- H2O [cytosol] + ATP [cytosol] + Maltohexaose [extracellular] → ADP [cytosol] + Phosphate [cytosol] + H+ [cytosol] + Maltohexaose [cytosol]. maltohexaose transport via ABC system, encoded by 1256198_._3_._peg_._1987.
- H2O [cytosol] + ATP [cytosol] + Gly-Leu [extracellular] → ADP [cytosol] + Phosphate [cytosol] + H+ [cytosol] + Gly-Leu [cytosol]. Gly-Leu ABC transporters (EC 3.A.1.5.-), encoded by (1256198_._3_._peg_._1053 or 1256198_._3_._peg_._1459 or 1256198_._3_._peg_._2684 or 1256198_._3_._peg_._43) or (1256198_._3_._peg_._1457 or 1256198_._3_._peg_._1776 or 1256198_._3_._peg_._2390 or 1256198_._3_._peg_._46) or (1256198_._3_._peg_._1054 or 1256198_._3_._peg_._1458 or 1256198_._3_._peg_._2389 or 1256198_._3_._peg_._44) or (1256198_._3_._peg_._1410 or 1256198_._3_._peg_._1455 or 1256198_._3_._peg_._1775 or 1256198_._3_._peg_._2423 or 1256198_._3_._peg_._424 or 1256198_._3_._peg_._755).
- H2O [cytosol] + ATP [cytosol] + Mn2+ [extracellular] → ADP [cytosol] + Phosphate [cytosol] + Mn2+ [cytosol] + H+ [cytosol]. ABC-type manganese permease complex (EC 3.6.3.35, 3.A.1.15.-, 7.2.2.c), encoded by 1256198_._3_._peg_._2318 and 1256198_._3_._peg_._2319.
- O2 [extracellular] ⇌ O2 [cytosol]. O2 transport via diffusion, no gene assigned.
- H2O [cytosol] + ATP [cytosol] + gly-glu-L [extracellular] → ADP [cytosol] + Phosphate [cytosol] + H+ [cytosol] + gly-glu-L [cytosol]. Dipeptide transport via ABC system (gly-glu), encoded by (1256198_._3_._peg_._1053 or 1256198_._3_._peg_._1459 or 1256198_._3_._peg_._2684 or 1256198_._3_._peg_._43) or (1256198_._3_._peg_._1457 or 1256198_._3_._peg_._1776 or 1256198_._3_._peg_._2390 or 1256198_._3_._peg_._46) or (1256198_._3_._peg_._1054 or 1256198_._3_._peg_._1458 or 1256198_._3_._peg_._2389 or 1256198_._3_._peg_._44) or (1256198_._3_._peg_._1410 or 1256198_._3_._peg_._1455 or 1256198_._3_._peg_._1775 or 1256198_._3_._peg_._2423 or 1256198_._3_._peg_._424 or 1256198_._3_._peg_._755).
- H2O [cytosol] + ATP [cytosol] + Ala-Gln [extracellular] → ADP [cytosol] + Phosphate [cytosol] + H+ [cytosol] + Ala-Gln [cytosol]. oligopeptide-transporting ATPase (EC 3.6.3.23, 3.A.1.5.-), encoded by (1256198_._3_._peg_._1053 or 1256198_._3_._peg_._1459 or 1256198_._3_._peg_._2684 or 1256198_._3_._peg_._43) or (1256198_._3_._peg_._1457 or 1256198_._3_._peg_._1776 or 1256198_._3_._peg_._2390 or 1256198_._3_._peg_._46) or (1256198_._3_._peg_._1054 or 1256198_._3_._peg_._1458 or 1256198_._3_._peg_._2389 or 1256198_._3_._peg_._44) or (1256198_._3_._peg_._1410 or 1256198_._3_._peg_._1455 or 1256198_._3_._peg_._1775 or 1256198_._3_._peg_._2423 or 1256198_._3_._peg_._424 or 1256198_._3_._peg_._755).
- H+ [extracellular] + Uracil [extracellular] ⇌ H+ [cytosol] + Uracil [cytosol]. Uracil permease (EC 2.A.40.-.-), encoded by 1256198_._3_._peg_._2529 or 1256198_._3_._peg_._2641.
- H2O [cytosol] + ATP [cytosol] + L-Glutamine [extracellular] → ADP [cytosol] + Phosphate [cytosol] + L-Glutamine [cytosol] + H+ [cytosol]. ATP phosphohydrolase (polar-amino-acid-importing) (EC 3.6.3.21, 7.4.2.1), encoded by 1256198_._3_._peg_._2555 or 1256198_._3_._peg_._923.
- H2O [cytosol] + ATP [cytosol] + met-L-ala-L [extracellular] → ADP [cytosol] + Phosphate [cytosol] + H+ [cytosol] + met-L-ala-L [cytosol]. Dipeptide transport via ABC system (met-ala) (EC 3.A.1.5.-), encoded by (1256198_._3_._peg_._1053 or 1256198_._3_._peg_._1459 or 1256198_._3_._peg_._2684 or 1256198_._3_._peg_._43) or (1256198_._3_._peg_._1457 or 1256198_._3_._peg_._1776 or 1256198_._3_._peg_._2390 or 1256198_._3_._peg_._46) or (1256198_._3_._peg_._1054 or 1256198_._3_._peg_._1458 or 1256198_._3_._peg_._2389 or 1256198_._3_._peg_._44) or (1256198_._3_._peg_._1410 or 1256198_._3_._peg_._1455 or 1256198_._3_._peg_._1775 or 1256198_._3_._peg_._2423 or 1256198_._3_._peg_._424 or 1256198_._3_._peg_._755).
- H2O [cytosol] + ATP [cytosol] + gly-asn-L [extracellular] → ADP [cytosol] + Phosphate [cytosol] + H+ [cytosol] + gly-asn-L [cytosol]. Dipeptide transport via ABC system (gly-asn) (EC 3.A.1.5.-), encoded by (1256198_._3_._peg_._1053 or 1256198_._3_._peg_._1459 or 1256198_._3_._peg_._2684 or 1256198_._3_._peg_._43) or (1256198_._3_._peg_._1457 or 1256198_._3_._peg_._1776 or 1256198_._3_._peg_._2390 or 1256198_._3_._peg_._46) or (1256198_._3_._peg_._1054 or 1256198_._3_._peg_._1458 or 1256198_._3_._peg_._2389 or 1256198_._3_._peg_._44) or (1256198_._3_._peg_._1410 or 1256198_._3_._peg_._1455 or 1256198_._3_._peg_._1775 or 1256198_._3_._peg_._2423 or 1256198_._3_._peg_._424 or 1256198_._3_._peg_._755).
- K+ [extracellular] ⇌ K+ [cytosol]. Potassium uptake (EC 1.A.1.-.-), encoded by 1256198_._3_._peg_._2360.
- H2O [cytosol] + ATP [cytosol] + Ala-His [extracellular] → ADP [cytosol] + Phosphate [cytosol] + H+ [cytosol] + Ala-His [cytosol]. oligopeptide-transporting ATPase (EC 3.6.3.23, 3.A.1.5.-), encoded by (1256198_._3_._peg_._1053 or 1256198_._3_._peg_._1459 or 1256198_._3_._peg_._2684 or 1256198_._3_._peg_._43) or (1256198_._3_._peg_._1457 or 1256198_._3_._peg_._1776 or 1256198_._3_._peg_._2390 or 1256198_._3_._peg_._46) or (1256198_._3_._peg_._1054 or 1256198_._3_._peg_._1458 or 1256198_._3_._peg_._2389 or 1256198_._3_._peg_._44) or (1256198_._3_._peg_._1410 or 1256198_._3_._peg_._1455 or 1256198_._3_._peg_._1775 or 1256198_._3_._peg_._2423 or 1256198_._3_._peg_._424 or 1256198_._3_._peg_._755).
- H2O [cytosol] + ATP [cytosol] + Thiamin [extracellular] → ADP [cytosol] + Phosphate [cytosol] + H+ [cytosol] + Thiamin [cytosol]. thiamine transport via ABC system (EC 7.6.2.p), encoded by 1256198_._3_._peg_._744 and 1256198_._3_._peg_._745.
- H+ [extracellular] + L-Inositol [extracellular] ⇌ H+ [cytosol] + L-Inositol [cytosol]. Myo-inositol transporter 1, encoded by 1256198_._3_._peg_._1484.
- CO2 [extracellular] ⇌ CO2 [cytosol]. CO2 transporter via diffusion, no gene assigned.
- NAD [cytosol] + 2.8 H+ [extracellular] + 2-Demethylmenaquinol 8 [cytosol] → NADH [cytosol] + 3.8 H+ [cytosol] + 2-Demethylmenaquinone 8 [cytosol]. NADH dehydrogenase (demethylmenaquinone-8 & 2.8 protons) (EC 1.6.5.3), no gene assigned.
- Cl- [extracellular] → Cl- [cytosol]. chlorideion transport out via diffusion, no gene assigned.
- H2O [cytosol] + ATP [cytosol] + Spermidine [extracellular] → ADP [cytosol] + Phosphate [cytosol] + H+ [cytosol] + Spermidine [cytosol]. spermidine transport via ABC system (EC 3.6.3.31), no gene assigned.
- Sulfate [extracellular] + H+ [extracellular] → Sulfate [cytosol] + H+ [cytosol]. sulfate transport in via proton symport (EC 2.A.53.-.-), no gene assigned.
- H+ [extracellular] + L-Isoleucine [extracellular] → H+ [cytosol] + L-Isoleucine [cytosol]. Branched chain amino acid:H+ symporter (Isoleucine), no gene assigned.
- PAN [extracellular] + Na+ [extracellular] → PAN [cytosol] + Na+ [cytosol]. Pantothenate sodium symporter, no gene assigned.
- Nicotinamide ribonucleotide [extracellular] → Nicotinamide ribonucleotide [cytosol]. NMN permease, no gene assigned.
- H2O [cytosol] + ATP [cytosol] + Heme [extracellular] → ADP [cytosol] + Phosphate [cytosol] + Heme [cytosol] + H+ [cytosol]. Heme transport via ABC system, no gene assigned.
- Menaquinone 7 [extracellular] → Menaquinone 7 [cytosol]. Menaquinone transport, no gene assigned.
- H+ [extracellular] + L-Valine [extracellular] → H+ [cytosol] + L-Valine [cytosol]. L-valine transport in via proton symport, no gene assigned.
- L-Arginine [extracellular] + H+ [extracellular] → L-Arginine [cytosol] + H+ [cytosol]. ARGt2, no gene assigned.
- H+ [extracellular] + Folate [extracellular] → H+ [cytosol] + Folate [cytosol]. folate transport via proton simport, no gene assigned.
- Ca2+ [extracellular] + H+ [cytosol] → Ca2+ [cytosol] + H+ [extracellular]. calcium transport in/out via proton antiporter (EC 2.A.19.-.-), no gene assigned.
- H+ [extracellular] + ocdca [extracellular] → H+ [cytosol] + ocdca [cytosol]. Octadecanoate transport via proton symport, no gene assigned.
- L-Tryptophan [extracellular] + H+ [extracellular] → L-Tryptophan [cytosol] + H+ [cytosol]. L-tryptophan transport in via proton symport (EC 2.A.3.1.-), no gene assigned.
- H2O [cytosol] + ATP [cytosol] + Cu2+ [extracellular] → ADP [cytosol] + Phosphate [cytosol] + Cu2+ [cytosol] + H+ [cytosol]. Copper transport via ABC system, encoded by 1256198_._3_._peg_._1042 or 1256198_._3_._peg_._919.
- H2O [cytosol] + ATP [cytosol] + Cu2+ [cytosol] → ADP [cytosol] + Phosphate [cytosol] + Cu2+ [extracellular] + H+ [cytosol]. Copper-transporting ATPase (EC 3.6.3.-, 3.6.3.4, 3.A.3.-.-), encoded by 1256198_._3_._peg_._1042 or 1256198_._3_._peg_._919.
- H2O [cytosol] + ATP [cytosol] + Mg [extracellular] → ADP [cytosol] + Phosphate [cytosol] + H+ [cytosol] + Mg [cytosol]. Mg2+-importing ATPase (EC 3.6.3.2, 7.2.2.m), no gene assigned.
- Mg [cytosol] ⇌ Mg [extracellular]. magnesium transport in/out via permease (no H+) (EC 1.A.35.-.-), encoded by 1256198_._3_._peg_._1028 or 1256198_._3_._peg_._1334 or 1256198_._3_._peg_._561.
- H2O [cytosol] + ATP [cytosol] + D-Ribose [extracellular] → ADP [cytosol] + Phosphate [cytosol] + H+ [cytosol] + D-Ribose [cytosol]. monosaccharide-transporting ATPase (EC 3.6.3.17), encoded by 1256198_._3_._peg_._1867 and 1256198_._3_._peg_._2444 and 1256198_._3_._peg_._2445.
- H2O [cytosol] + ATP [cytosol] + D-Ribose [cytosol] → ADP [cytosol] + Phosphate [cytosol] + H+ [cytosol] + D-Ribose [extracellular]. D-ribose transport out via ABC system (EC 3.A.1.2.-), encoded by 1256198_._3_._peg_._1867 and 1256198_._3_._peg_._2444 and 1256198_._3_._peg_._2445.

Genes: 1256198_._3_._peg_._2204, 1256198_._3_._peg_._945, 1256198_._3_._peg_._946, 1256198_._3_._peg_._947, 1256198_._3_._peg_._948, 1256198_._3_._peg_._266, 1256198_._3_._peg_._267, 1256198_._3_._peg_._620, 1256198_._3_._peg_._269, 1256198_._3_._peg_._1042, 1256198_._3_._peg_._919, 1256198_._3_._peg_._297, 1256198_._3_._peg_._1053, 1256198_._3_._peg_._1459, 1256198_._3_._peg_._2684, 1256198_._3_._peg_._43, 1256198_._3_._peg_._1457, 1256198_._3_._peg_._1776, 1256198_._3_._peg_._2390, 1256198_._3_._peg_._46, 1256198_._3_._peg_._1054, 1256198_._3_._peg_._1458, 1256198_._3_._peg_._2389, 1256198_._3_._peg_._44, 1256198_._3_._peg_._1410, 1256198_._3_._peg_._1455, 1256198_._3_._peg_._1775, 1256198_._3_._peg_._2423, 1256198_._3_._peg_._424, 1256198_._3_._peg_._755, 1256198_._3_._peg_._1547, 1256198_._3_._peg_._1780, 1256198_._3_._peg_._2495, 1256198_._3_._peg_._691, 1256198_._3_._peg_._2602, 1256198_._3_._peg_._2315, 1256198_._3_._peg_._636, 1256198_._3_._peg_._638, 1256198_._3_._peg_._146, 1256198_._3_._peg_._2345, 1256198_._3_._peg_._1622, 1256198_._3_._peg_._1623, 1256198_._3_._peg_._398, 1256198_._3_._peg_._399, 1256198_._3_._peg_._1076, 1256198_._3_._peg_._1077, 1256198_._3_._peg_._1079, 1256198_._3_._peg_._1911, 1256198_._3_._peg_._1912, 1256198_._3_._peg_._818, 1256198_._3_._peg_._1078, 1256198_._3_._peg_._1747, 1256198_._3_._peg_._870, 1256198_._3_._peg_._148, 1256198_._3_._peg_._796, 1256198_._3_._peg_._2732, 1256198_._3_._peg_._1591, 1256198_._3_._peg_._752, 1256198_._3_._peg_._1592, 1256198_._3_._peg_._2324, 1256198_._3_._peg_._750, 1256198_._3_._peg_._1593, 1256198_._3_._peg_._2325, 1256198_._3_._peg_._1147, 1256198_._3_._peg_._2613, 1256198_._3_._peg_._1148, 1256198_._3_._peg_._1218, 1256198_._3_._peg_._1149, 1256198_._3_._peg_._208, 1256198_._3_._peg_._206, 1256198_._3_._peg_._1660, 1256198_._3_._peg_._1159, 1256198_._3_._peg_._1987, 1256198_._3_._peg_._546, 1256198_._3_._peg_._1013, 1256198_._3_._peg_._548, 1256198_._3_._peg_._547, 1256198_._3_._peg_._1867, 1256198_._3_._peg_._2444, 1256198_._3_._peg_._2445, 1256198_._3_._peg_._1251, 1256198_._3_._peg_._973, 1256198_._3_._peg_._449, 1256198_._3_._peg_._1270, 1256198_._3_._peg_._1332, 1256198_._3_._peg_._1548, 1256198_._3_._peg_._1028, 1256198_._3_._peg_._1334, 1256198_._3_._peg_._561, 1256198_._3_._peg_._464, 1256198_._3_._peg_._2318, 1256198_._3_._peg_._2319, 1256198_._3_._peg_._2529, 1256198_._3_._peg_._2641, 1256198_._3_._peg_._2555, 1256198_._3_._peg_._923, 1256198_._3_._peg_._2360, 1256198_._3_._peg_._744, 1256198_._3_._peg_._745, 1256198_._3_._peg_._1668, 1256198_._3_._peg_._532, 1256198_._3_._peg_._1854, 1256198_._3_._peg_._535, 1256198_._3_._peg_._185, 1256198_._3_._peg_._534, 1256198_._3_._peg_._1484